Organism: Homo sapiens
Category: Metabolic

Steps:
1. NADH + Dihydroxyacetone phosphate + Hydrogen Ion => NAD + Glycerol 3-phosphate; catalysed by Glycerol-3-phosphate dehydrogenase [NAD(+)], cytoplasmic (GPD1)
2. Tetradecanoyl-CoA + Glycerol 3-phosphate => Coenzyme A + LPA(14:0/0:0); catalysed by Glycerol-3-phosphate acyltransferase 1, mitochondrial (GPAM)
3. Palmityl-CoA + LPA(14:0/0:0) => Coenzyme A + PA(14:0/16:0); catalysed by 1-acyl-sn-glycerol-3-phosphate acyltransferase alpha (AGPAT1)
4. Water + PA(14:0/16:0) => DG(14:0/16:0/0:0) + Phosphate; catalysed by Phosphatidate phosphatase LPIN1 (LPIN1)
5. DG(14:0/16:0/0:0) + Docosadienoyl-CoA => Coenzyme A + TG(14:0/16:0/22:2(13Z,16Z)); catalysed by Diacylglycerol O-acyltransferase 1 (DGAT1)

Linked pathways:
Glycolysis via Dihydroxyacetone phosphate

Proteins:
Glycerol-3-phosphate acyltransferase 1, mitochondrial (GPAM, Q9HCL2); Glycerol-3-phosphate dehydrogenase [NAD(+)], cytoplasmic (GPD1, P21695); 1-acyl-sn-glycerol-3-phosphate acyltransferase alpha (AGPAT1, Q99943); Diacylglycerol O-acyltransferase 1 (DGAT1, O75907); Phosphatidate phosphatase LPIN1 (LPIN1, Q14693)

Metabolites:
Coenzyme A; DG(14:0/16:0/0:0); Dihydroxyacetone phosphate; Docosadienoyl-CoA; Glycerol 3-phosphate; Hydrogen Ion; LPA(14:0/0:0); NAD; NADH; PA(14:0/16:0); Palmityl-CoA; Phosphate; TG(14:0/16:0/22:2(13Z,16Z)); Tetradecanoyl-CoA; Water

Description:
A triglyceride (TG, triacylglycerol, TAG, or triacylglyceride) is an ester derived from glycerol and three fatty acids. Triglycerides are the main constituents of body fat in humans and other animals, as well as vegetable fat. They are also present in the blood to enable the bidirectional transference of adipose fat and blood glucose from the liver, and are a major component of human skin oils. (Wikipedia) De novo biosynthesis of triglycerides is also known as the phosphatidic acid pathway, and it is mainly associated with the liver and adipose tissue. All membrane-localized enzymes are coloured dark green in the image. First, dihydroxyacetone phosphate (or glycerone phosphate) from glycolysis is used by the cytosolic enzyme glycerol-3-phosphate dehydrogenase [NAD(+)] to synthesize sn-glycerol 3-phosphate. Second, the mitochondrial outer membrane enzyme glycerol-3-phosphate acyltransferase esterifies an acyl-group to the sn-1 position of sn-glycerol 3-phosphate to form 1-acyl-sn-glycerol 3-phosphate (lysophosphatidic acid or LPA). The next three steps are localized to the endoplasmic reticulum membrane. The enzyme 1-acyl-sn-glycerol-3-phosphate acyltransferase converts LPA into phosphatidic acid (1,2-diacyl-sn-glycerol 3-phosphate) by esterifying an acyl-group to the sn-2 position of the glycerol backbone. Next, magnesium-dependent phosphatidate phosphatase catalyzes the conversion of phosphatidic acid into diacylglycerol. Last, the enzyme diacylglycerol O-acyltransferase synthesizes triacylglycerol from diacylglycerol and a fatty acyl-CoA.

References:
PMID 18238778, PMID 21873652, PMID 16214399, PMID 8944226, PMID 24549054, PMID 7772607, PMID 14702039, PMID 17974005

Pathway: De Novo Triacylglycerol Biosynthesis TG(14:0/16:0/22:2(13Z,16Z)) (SMP0016266, PW017141)